Achromobacter xylosoxidans GCA_001298915.1 (cristalzucsd/Achromobacter_xylosoxidans): Valine, leucine, and isoleucine metabolism
Organism: Achromobacter xylosoxidans
16 reactions and 21 genes.
The model file names no subsystems; reactions are grouped by the subsystem or pathway that their identifiers have in BiGG, VMH, KEGG or MetaCyc, so a group may be only a fragment of its pathway.

reaction | equation | compartment | EC | gene rule | PMID
3-isopropylmalate dehydrogenase | NAD+ + 3-Carboxy-2-hydroxy-4-methylpentanoate -> H+ + NADH + 3-Carboxy-4-methyl-2-oxopentanoate | cytoplasm | 1.1.1.85 | G_CUI85703__46__1 [CUI85703.1] or G_CUJ36035__46__1 [CUJ36035.1] | -
2-Oxo-4-methyl-3-carboxypentanoate decarboxylation | H+ + 3-Carboxy-4-methyl-2-oxopentanoate -> 4-Methyl-2-oxopentanoate + CO2 | cytoplasm | 1.1.1.85 | G_CUI85703__46__1 [CUI85703.1] | -
Leucine transaminase | 4-Methyl-2-oxopentanoate + L-Glutamate <-> 2-Oxoglutarate + L-Leucine | cytoplasm | 2.6.1.42, 2.6.1.6, 2.6.1.67 | G_CUI40746__46__1 [CUI40746.1] or G_CUI35309__46__1 [CUI35309.1] | -
Isoleucine transaminase | 2-Oxoglutarate + L-Isoleucine <-> L-Glutamate + (S)-3-Methyl-2-oxopentanoate | cytoplasm | 2.6.1.42 | G_CUI40746__46__1 [CUI40746.1] or G_CUI35309__46__1 [CUI35309.1] | -
Valine transaminase | 2-Oxoglutarate + L-Valine <-> L-Glutamate + 3-Methyl-2-oxobutanoate | cytoplasm | 2.6.1.42, 2.6.1.6 | G_CUJ03255__46__1 [CUJ03255.1] or G_CUI40746__46__1 [CUI40746.1] or G_CUI40746__46__1 [CUI40746.1] | -
2-isopropylmalate synthase | Acetyl-CoA + 3-Methyl-2-oxobutanoate + H2O -> H+ + 3-Carboxy-3-hydroxy-4-methylpentanoate + CoA | cytoplasm | 2.3.3.13 | G_CUI97589__46__1 [CUI97589.1] or G_CUJ08870__46__1 [CUJ08870.1] | -
2-isopropylmalate hydratase | 2-Isopropylmaleate + H2O <-> 3-Carboxy-3-hydroxy-4-methylpentanoate | cytoplasm | 4.2.1.33 | (G_CUJ04859__46__1 [CUJ04859.1] or G_CUI85662__46__1 [CUI85662.1]) and (G_CUI85678__46__1 [CUI85678.1] or G_CUJ04872__46__1 [CUJ04872.1]) | -
Valine-pyruvate aminotransferase | 3-Methyl-2-oxobutanoate + L-Alanine <-> L-Valine + Pyruvate | cytoplasm | 2.6.1.66 | G_CUJ33685__46__1 [CUJ33685.1] | -
2-aceto-2-hydroxybutanoate synthase | H+ + 2-Oxobutanoate + Pyruvate -> (S)-2-Aceto-2-hydroxybutanoate + CO2 | cytoplasm | 2.2.1.6 | (G_CUI38876__46__1 [CUI38876.1] or G_CUI38876__46__1 [CUI38876.1]) and G_CUI38857__46__1 [CUI38857.1] | -
Ketol-acid reductoisomerase (2-Acetolactate) | H+ + (S)-2-Aceto-2-hydroxybutanoate + NADPH <-> NADP+ + (R)-2,3-Dihydroxy-3-methylpentanoate | cytoplasm | 1.1.1.86 | G_CUI38838__46__1 [CUI38838.1] | -
Dihydroxy-acid dehydratase (2,3-dihydroxy-3-methylpentanoate) | (R)-2,3-Dihydroxy-3-methylpentanoate -> H2O + (S)-3-Methyl-2-oxopentanoate | cytoplasm | 4.2.1.9 | G_CUJ32580__46__1 [CUJ32580.1] or G_CUJ11661__46__1 [CUJ11661.1] or G_CUJ08905__46__1 [CUJ08905.1] | -
Acetolactate synthase | H+ + 2 Pyruvate -> (S)-2-Acetolactate + CO2 | cytoplasm | 2.2.1.6 | (G_CUI38876__46__1 [CUI38876.1] or G_CUI38876__46__1 [CUI38876.1]) and G_CUI38857__46__1 [CUI38857.1] | -
Ketol-acid reductoisomerase (2,3-dihydroxy-3-methylbutanoate) | (R)-2,3-Dihydroxy-3-methylbutanoate + NADP+ <-> H+ + (S)-2-Acetolactate + NADPH | cytoplasm | 1.1.1.86, 1.1.1.383 | G_CUI38838__46__1 [CUI38838.1] | -
Dihydroxy-acid dehydratase (2,3-dihydroxy-3-methylbutanoate) | (R)-2,3-Dihydroxy-3-methylbutanoate -> 3-Methyl-2-oxobutanoate + H2O | cytoplasm | 4.2.1.9 | G_CUJ32580__46__1 [CUJ32580.1] or G_CUJ11661__46__1 [CUJ11661.1] or G_CUJ08905__46__1 [CUJ08905.1] | -
3-isopropylmalate dehydratase | 3-Carboxy-2-hydroxy-4-methylpentanoate <-> 2-Isopropylmaleate + H2O | cytoplasm | 4.2.1.33 | (G_CUI85662__46__1 [CUI85662.1] or G_CUJ04859__46__1 [CUJ04859.1]) and (G_CUI85678__46__1 [CUI85678.1] or G_CUJ04872__46__1 [CUJ04872.1]) | -
L-threonine deaminase | L-Threonine -> Ammonium + 2-Oxobutanoate | cytoplasm | 4.3.1.19 | G_CUI38730__46__1 [CUI38730.1] or G_CUJ10325__46__1 [CUJ10325.1] or G_CUJ06623__46__1 [CUJ06623.1] | -

Genes: G_CUI40746__46__1, G_CUI35309__46__1, G_CUJ03255__46__1, G_CUJ04859__46__1, G_CUI85662__46__1, G_CUI85678__46__1, G_CUJ04872__46__1, G_CUI38876__46__1, G_CUI38857__46__1, G_CUJ32580__46__1, G_CUJ11661__46__1, G_CUJ08905__46__1, G_CUI85703__46__1, G_CUJ36035__46__1, G_CUI38838__46__1, G_CUI97589__46__1, G_CUJ08870__46__1, G_CUI38730__46__1, G_CUJ10325__46__1, G_CUJ06623__46__1, G_CUJ33685__46__1